Pathway: Phenylalanine metabolism - Methanosarcina sp. Kolksee
KEGG pathway mek00360
Organism: Methanosarcina sp. Kolksee (Prokaryotes > Archaea > Methanobacteriota > Methanosarcina)
Projected from a reference pathway through KEGG orthologs, so not all of it need apply to this organism.
Class: Metabolism > Amino acid metabolism

Reactions
* Phenylacetic acid => Phenylacetyl-CoA. ATP + Phenylacetic acid + CoA <=> AMP + Diphosphate + Phenylacetyl-CoA (R02539, EC 6.2.1.30). Catalysed by phenylacetate-CoA ligase: MSKOL_0974, MSKOL_1379, MSKOL_1958.
* Phenylacetyl-CoA => Phenylacetic acid. Phenylacetyl-CoA + H2O <=> Phenylacetic acid + CoA (R09840, EC 3.1.2.-). Catalysed by acyl-CoA thioesterase: MSKOL_2535.
* Phenylpyruvate <=> L-Phenylalanine. L-Phenylalanine + 2-Oxoglutarate <=> Phenylpyruvate + L-Glutamate (R00694, EC 2.6.1.1, 2.6.1.9). Catalysed by aspartate aminotransferase: MSKOL_1057, MSKOL_1848; histidinol-phosphate aminotransferase: MSKOL_3350.
* L-Phenylalanine => N-Acetyl-L-phenylalanine. Acetyl-CoA + L-Phenylalanine <=> CoA + N-Acetyl-L-phenylalanine (R00693, EC 2.3.1.53). Catalysed by L-phenylalanine/L-methionine N-acetyltransferase: MSKOL_0095.
* L-Phenylalanine => 2-Phenylacetamide. L-Phenylalanine + Oxygen <=> 2-Phenylacetamide + CO2 (R00698, EC 1.11.1.21). Catalysed by catalase-peroxidase: MSKOL_3033.
